Exchange/demand reaction in Clostridium hathewayi WAL 18680
Subsystem of AGORA2 Clostridium hathewayi WAL 18680, a genome-scale metabolic model of Clostridium hathewayi WAL 18680, version 2.01. It holds 157 reactions and 128 genes.

reaction | equation | compartment | EC | gene rule | PMID
DM_atp_c_: Demand for ATP, Cytosolic | ATP + H2O -> ADP + H+ + phosphate | cytosol | - | - | -
dreplication: DNA replication | -> DNA replication | cytosol | - | HMPREF9473_RS25135 and unknown gene and (WP_006780289.1 or HMPREF9473_RS11550) and unknown gene and HMPREF9473_RS07435 and (WP_006778074.1 or HMPREF9473_RS00075) and (HMPREF9473_RS11850 or WP_006778069.1 or HMPREF9473_RS00050) and unknown genes and (WP_006771595.1 or WP_006780264.1 or HMPREF9473_RS00305 or HMPREF9473_RS11430) and HMPREF9473_RS19375 and HMPREF9473_RS07440 and (WP_006780324.1 or HMPREF9473_RS20230) and HMPREF9473_RS12195 and (WP_034859987.1 or WP_006771554.1 or HMPREF9473_RS23675 or WP_006780048.1 or HMPREF9473_RS10320) and unknown gene and HMPREF9473_RS01700 and HMPREF9473_RS00070 and (HMPREF9473_RS09715 or HMPREF9473_RS23430 or HMPREF9473_RS11660 or HMPREF9473_RS08175) and (WP_006778070.1 or HMPREF9473_RS00055 or WP_006780347.1 or HMPREF9473_RS17220 or HMPREF9473_RS11845) and HMPREF9473_RS25655 and HMPREF9473_RS07030 and HMPREF9473_RS22990 | -
pbiosynthesis: Protein biosynthesis | -> Protein biosynthesis | cytosol | - | HMPREF9473_RS13635 and HMPREF9473_RS05210 and HMPREF9473_RS12330 and HMPREF9473_RS21065 and HMPREF9473_RS23575 and HMPREF9473_RS11180 and HMPREF9473_RS08280 and HMPREF9473_RS21180 and (WP_006780420.1 or HMPREF9473_RS12205) and HMPREF9473_RS15750 and (HMPREF9473_RS05200 or HMPREF9473_RS23900) and HMPREF9473_RS21060 and HMPREF9473_RS11980 and HMPREF9473_RS21055 and HMPREF9473_RS20895 and HMPREF9473_RS09000 and HMPREF9473_RS20980 and HMPREF9473_RS20940 and HMPREF9473_RS21015 and unknown gene and HMPREF9473_RS07405 and HMPREF9473_RS23905 and HMPREF9473_RS20950 and HMPREF9473_RS21035 and HMPREF9473_RS11560 and unknown gene and HMPREF9473_RS20985 and HMPREF9473_RS13130 and HMPREF9473_RS20990 and HMPREF9473_RS21075 and HMPREF9473_RS05215 and HMPREF9473_RS20995 and HMPREF9473_RS01455 and HMPREF9473_RS09740 and HMPREF9473_RS13655 and HMPREF9473_RS10030 and HMPREF9473_RS21000 and (HMPREF9473_RS15540 or HMPREF9473_RS18195) and HMPREF9473_RS11185 and unknown gene and HMPREF9473_RS12805 and HMPREF9473_RS17830 and unknown gene and HMPREF9473_RS06540 and HMPREF9473_RS12815 and HMPREF9473_RS03180 and HMPREF9473_RS08630 and HMPREF9473_RS15745 and HMPREF9473_RS21185 and HMPREF9473_RS23680 and HMPREF9473_RS21040 and unknown gene and HMPREF9473_RS21010 and HMPREF9473_RS20890 and HMPREF9473_RS21070 and HMPREF9473_RS03175 and HMPREF9473_RS21030 and HMPREF9473_RS05175 and HMPREF9473_RS05205 and HMPREF9473_RS21005 and HMPREF9473_RS21025 and (WP_006781033.1 or HMPREF9473_RS25210) and HMPREF9473_RS21020 and HMPREF9473_RS20930 and HMPREF9473_RS07805 and HMPREF9473_RS12260 and (WP_006778326.1 or HMPREF9473_RS01730) and HMPREF9473_RS21080 and HMPREF9473_RS20945 and HMPREF9473_RS21050 and HMPREF9473_RS03185 and unknown gene and HMPREF9473_RS00085 and HMPREF9473_RS19370 and HMPREF9473_RS23670 and HMPREF9473_RS21045 and HMPREF9473_RS13140 | -
rtranscription: RNA transcription | -> RNA transcription | cytosol | - | unknown genes and HMPREF9473_RS13640 and HMPREF9473_RS17790 and (HMPREF9473_RS14755 or HMPREF9473_RS11435 or WP_006780265.1 or HMPREF9473_RS11135) and (WP_006780385.1 or WP_006779538.1 or HMPREF9473_RS12040) and unknown gene and HMPREF9473_RS03055 and HMPREF9473_RS21290 and unknown gene and HMPREF9473_RS21295 and (WP_006778077.1 or HMPREF9473_RS00090) and HMPREF9473_RS20935 | -
Boundary reactions, cytosol, leaves the system: 4-Hydroxy-benzyl alcohol; 5-deoxyribose; Hydroquinone.
Boundary reactions, cytosol, both ways: 4,5-dihydroxy-2,3-pentanedione; Produced biomass; Peptidoglycan polymer (n-1 subunits).
Boundary reactions, extracellular space, both ways: (S)-propane-1,2-diol; meso-2,6-Diaminoheptanedioate; 7-Aminoclonazepam; chenodeoxycholate; L-cysteate(1-); Acetate; Acetaldehyde; N-acetyl-D-glucosamine; L-alanyl-L-aspartate; L-alanyl-L-glutamine; L-alanyl-L-glutamate; L-alanylglycine; L-alanyl-L-histidine; L-alanyl-L-leucine; L-alanyl-L-threonine; 7-Amino Nitrozepam; L-arabinose; Arbutin; L-arginine; Arsenobetaine; Biotin; butanesulfonate; calcium(2+); Cadmium; cellobiose; L-cysteinylglycine; Chloramphenicol; Choline; Cholate; Citrate; Chloride; Carbon dioxide; Co2+; chromate; Cu2+; Clonazepam; deoxycholic acid; Dextrin; Gemcitabine; 2,2-Difluorodeoxyuridine; glycochenodeoxycholate; 2-deoxy-D-ribose; Ethanolamine; ethanesulfonate; Ethanol; Fe2+; Fe3+; Ferrichrome; Folate; Formate; D-Fructose; Fumarate; D-Galactose; galactitol; D-Glucosamine; glycocholate; D-glucose; L-glutamine; L-glutamate; Glycine; Glycyl-L-asparagine; Glycyl-L-aspartate; glycine betaine; Glycerol 3-phosphate; Gly-Cys; Glycyl-L-glutamine; Glycyl-L-glutamate; Glycylleucine; Glycyl-L-methionine; Glycylphenylalanine; Glycylproline; Glycyl-L-tyrosine; proton; Hydrogen; Water; hexanesulfonate; Hg2+; L-histidine; Hypoxanthine; L-isoleucine; Isethionic acid; potassium; Lactulose; Lactose; L-leucine; L-lysine; Maltose; Maltohexaose; maltotriose; D-Mannose; mannotriose (beta-1,4); Melibiose; D-Methionine; L-methionine; L-methionyl-L-alanine; L-methionine-R-sulfoxide; L-Methionine Sulfoxide; magnesium; Mn2+; D-Mannitol; 3-(n-Morpholino)Propanesulfonic Acid; Menaquinone 7; methanesulfonate; Sodium; Nitrosochloramphenicol; Ammonium; Nitrite; Nitrate; Nitrazepam, Benzalin, Neozepam; O2; octadecanoate (n-C18:0); Ornithine; Lead; L-phenylalanine; Protoheme; hydrogenphosphate; Putrescine; Ubiquinone-8; Raffinose; D-ribose; Riboflavin; L-Rhamnose; Salicin; D-glucitol; L-serine; Siroheme; sulfate; Spermidine; starch, structure 1 (1,6-{7[1,4-Glc], 4[1,4-Glc]}); starch, structure 2 (1,6-{2[1,4-Glc], [1,4-Glc]}); Stachyose; Succinate; Sucrose; sulfoacetate; Taurine; taurocholate; taurochenodeoxycholate; Taurodeoxycholic acid; Thiamin; trimethylamine; Trehalose; L-tyrosine; uracil; L-valine; Xanthine; aldehydo-D-xylose; Zinc.